AGORA2 Escherichia coli KTE159: Glycolysis/gluconeogenesis
Organism: Escherichia coli KTE159
32 reactions and 39 genes.

reaction | equation | compartment | EC | gene rule | PMID
6-phospho-beta-glucosidase | H2O + Salicin 6-phosphate → 2-(Hydroxymethyl)phenol + D-Glucose 6-phosphate | cytosol | 3.2.1.86 | A31E_RS08675 or A31E_RS01995 | -
alpha-D-Glucose 6-phosphate ketol-isomerase | D-Glucose 6-phosphate ⇌ beta-D-glucose 6-phosphate | cytosol | 5.3.1.9 | A31E_RS02950 | -
beta-D-Glucose 6-phosphate ketol-isomerase | beta-D-glucose 6-phosphate ⇌ D-Fructose 6-phosphate | cytosol | 5.3.1.9 | A31E_RS02950 | -
Phosphofructokinase | ATP + D-Fructose 6-phosphate → ADP + D-Fructose 1,6-bisphosphate + H+ | cytosol | 2.7.1.11 | 1182732.3.1300_23.peg or 1182732.3.3634_22.peg | -
Fructose-Bisphosphate Aldolase | D-Fructose 1,6-bisphosphate ⇌ Dihydroxyacetone phosphate + Glyceraldehyde 3-phosphate | cytosol | 4.1.2.13 | 1182732.3.2094_4.peg or 1182732.3.2835_5.peg | -
Triose-Phosphate Isomerase | Dihydroxyacetone phosphate ⇌ Glyceraldehyde 3-phosphate | cytosol | 5.3.1.1 | 1182732.3.3631_45.peg | -
Glyceraldehyde-3-Phosphate Dehydrogenase | Glyceraldehyde 3-phosphate + NAD+ + phosphate ⇌ 3-Phospho-D-glyceroyl phosphate + H+ + NADH | cytosol | 1.2.1.12, 1.2.1.59 | 1182732.3.1541_11.peg | -
Acylphosphatase | 3-Phospho-D-glyceroyl phosphate + H2O → 3-Phospho-D-glycerate + H+ + phosphate | cytosol | 3.6.1.7 | A31E_RS17500 | -
Phosphoglycerate Kinase | 3-Phospho-D-glycerate + ATP ⇌ 3-Phospho-D-glyceroyl phosphate + ADP | cytosol | 2.7.2.3 | 1182732.3.2836_30.peg | -
Phosphoglycerate Mutase | D-Glycerate 2-phosphate ⇌ 3-Phospho-D-glycerate | cytosol | 5.4.2.1, 5.4.2.11, 5.4.2.12 | 1182732.3.4394_33.peg or 1182732.3.705_33.peg | -
Fructose-Bisphosphatase | D-Fructose 1,6-bisphosphate + H2O → D-Fructose 6-phosphate + phosphate | cytosol | 3.1.3.11 | 1182732.3.2845_10.peg or 1182732.3.3625_10.peg or 1182732.3.4197_8.peg | -
Glucose-6-Phosphate Isomerase | D-Glucose 6-phosphate ⇌ D-Fructose 6-phosphate | cytosol | 5.3.1.9 | 1182732.3.3988_27.peg | -
Phosphoglucomutase | D-Glucose 1-phosphate ⇌ D-Glucose 6-phosphate | cytosol | 5.4.2.2, 5.4.2.5, 5.4.2.8 | A31E_RS18930 | -
Salicin 6 phosphate glucohydrolase | H2O + Salicin 6-phosphate → 2-(Hydroxymethyl)phenol + beta-D-glucose 6-phosphate | cytosol | 3.2.1.86 | A31E_RS08675 or A31E_RS01995 | -
Arbutin 6-phosphate glucohydrolase | Arbutin 6-phosphate + H2O → D-Glucose 6-phosphate + Hydroquinone | cytosol | 3.2.1.86 | A31E_RS08675 or A31E_RS01995 | -
Arbutin 6-phosphate glucohydrolase | Arbutin 6-phosphate + H2O → beta-D-glucose 6-phosphate + Hydroquinone | cytosol | 3.2.1.86 | A31E_RS08675 or A31E_RS01995 | -
Acetyl Coenzyme A Synthetase | Acetate + ATP + CoA → Acetyl-CoA + AMP + Diphosphate | cytosol | 6.2.1.1 | A31E_RS02730 | -
pyruvate dehydrogenase (dihydrolipoamide) reversible | S-Acetyldihydrolipoamide + CoA ⇌ Acetyl-CoA + dihydrolipoamide | cytosol | 2.3.1.12 | A31E_RS00500 | -
pyruvate dehydrogenase (dihydrolipoamide dehydrogenase) | dihydrolipoamide + NAD+ → H+ + lipoamide + NADH | cytosol | 1.8.1.4 | A31E_RS20555 | -
alcohol dehydrogenase (ethanol) | Ethanol + NAD+ ⇌ Acetaldehyde + H+ + NADH | cytosol | 1.1.1.1, 1.1.1.71 | A31E_RS04430 or A31E_RS01815 or A31E_RS14940 or A31E_RS05140 or A31E_RS13870 or A31E_RS20600 | -
6-phospho-beta-glucosidase | 6-Phospho-beta-D-glucosyl-(1,4)-D-glucose + H2O → D-Glucose 6-phosphate + D-glucose | cytosol | 3.2.1.86 | A31E_RS01995 or A31E_RS08675 | -
aldose 1-epimerase (glucose), reversible | beta D-glucose ⇌ D-glucose | cytosol | 5.1.3.3 | A31E_RS05155 or A31E_RS18595 | -
Hexokinase (D-Glucose:ATP) | ATP + D-glucose → ADP + D-Glucose 6-phosphate + H+ | cytosol | 2.7.1.1, 2.7.1.2 | A31E_RS10750 | -
Enolase | D-Glycerate 2-phosphate ⇌ H2O + Phosphoenolpyruvate | cytosol | 4.2.1.11 | 1182732.3.2694_3.peg | -
Pyruvate Kinase | ADP + H+ + Phosphoenolpyruvate → ATP + Pyruvate | cytosol | 2.7.1.40 | 1182732.3.1177_36.peg or 1182732.3.1347_36.peg | -
L-Lactate Dehydrogenase | L-lactate + NAD+ ⇌ H+ + NADH + Pyruvate | cytosol | 1.1.1.27 | A31E_RS04345 | -
phosphoenolpyruvate synthase | ATP + H2O + Pyruvate → AMP + 2 H+ + Phosphoenolpyruvate + phosphate | cytosol | 2.7.9.2 | A31E_RS15710 | -
fructose-1-phosphate kinase | ATP + D-Fructose 1-phosphate → ADP + D-Fructose 1,6-bisphosphate + H+ | cytosol | 2.7.1.56 | A31E_RS11660 and unknown gene | -
Glucose-1-phosphatase, irreversible | D-Glucose 1-phosphate + H2O → D-glucose + phosphate | cytosol | - | A31E_RS17355 | -
glucose-1-phosphate adenylyltransferase | ATP + D-Glucose 1-phosphate + H+ → ADP alpha-D-glucoside(2-) + Diphosphate | cytosol | 2.7.7.27 | A31E_RS06025 and unknown gene | -
ATPD-glucose 6-phosphotransferase | ATP + beta D-glucose → ADP + beta-D-glucose 6-phosphate + H+ | cytosol | 2.7.1.1 | A31E_RS10750 | -
Phosphofructokinase | ATP + D-Tagatose 6-phosphate → ADP + H+ + D-Tagatose 1,6-biphosphate | cytosol | 2.7.1.11 | (unknown gene and A31E_RS11660) or A31E_RS04710 | -